One subsystem of bin5.fa_assembly.RAST.mdl (vicru93/Community-scale-metabolic-modelling-in-AD), a genome-scale metabolic model of an organism or community that the file does not name: 3 reactions and 12 genes.
The model file names no subsystems; reactions are grouped by the subsystem or pathway that their identifiers have in BiGG, VMH, KEGG or MetaCyc, so a group may be only a fragment of its pathway.

- FADH2 + Ubiquinone-8 → FAD + H+ + Ubiquinol-8 in the cytosol. succinate dehyrdogenase, encoded by bin5.fa_assembly.RAST.CDS.764_mRNA and bin5.fa_assembly.RAST.CDS.765 and bin5.fa_assembly.RAST.CDS.764 and bin5.fa_assembly.RAST.CDS.763 and bin5.fa_assembly.RAST.CDS.763_mRNA and bin5.fa_assembly.RAST.CDS.765_mRNA. MetaNetX MNXR104630.
- ATP + PPi + H+ ⇌ ADP + Triphosphate in the cytosol. polyphosphate kinase (EC 2.7.4.1), encoded by bin5.fa_assembly.RAST.CDS.860 and bin5.fa_assembly.RAST.CDS.1355_mRNA and bin5.fa_assembly.RAST.CDS.1355 and bin5.fa_assembly.RAST.CDS.860_mRNA. MetaNetX MNXR103113.
- NADH [cytosol] + NADP [cytosol] + 2 H+ [extracellular space] → NAD [cytosol] + NADPH [cytosol] + 2 H+ [cytosol]. NAD(P) transhydrogenase (periplasm) (EC 1.6.1.1), encoded by bin5.fa_assembly.RAST.CDS.990 and bin5.fa_assembly.RAST.CDS.990_mRNA. Rhea 11695; MetaNetX MNXR104805.

Genes: bin5.fa_assembly.RAST.CDS.764_mRNA, bin5.fa_assembly.RAST.CDS.765, bin5.fa_assembly.RAST.CDS.764, bin5.fa_assembly.RAST.CDS.763, bin5.fa_assembly.RAST.CDS.763_mRNA, bin5.fa_assembly.RAST.CDS.765_mRNA, bin5.fa_assembly.RAST.CDS.860, bin5.fa_assembly.RAST.CDS.1355_mRNA, bin5.fa_assembly.RAST.CDS.1355, bin5.fa_assembly.RAST.CDS.860_mRNA, bin5.fa_assembly.RAST.CDS.990, bin5.fa_assembly.RAST.CDS.990_mRNA

Subsystem: Oxidative Phosphorylation